ModelinRefCondition_pgp181_9_c (bgoli/cbmpy-dev): Sulfolipid Biosynthesis
Organism: an organism or community that the file does not name
10 reactions.
The model file names no subsystems; reactions are grouped by the subsystem or pathway that their identifiers have in BiGG, VMH, KEGG or MetaCyc, so a group may be only a fragment of its pathway.

reaction | equation | compartment | EC | gene rule | PMID
UDP-6-sulfo-6-deoxyglucose sulfohydrolase | H+ + UDPglucose + Sulfite => H2O + UDP-6-sulfoquinovose | cytosol | 3.13.1.1 | - | -
sulfoquinovosyltransferase  (n-C18_2) | H2O + 1,2-Diacyl-sn-glycerol (dioctadec-9-12-dienoyl, n-C18_2) + UDP-6-sulfoquinovose => H+ + UDP + Sulfoquinovosyldiacylglycerol (n-C18_2) | cytosol | - | - | -
sulfoquinovosyltransferase  (n-C18_0) | H2O + 1,2-Diacyl-sn-glycerol (dioctadecanoyl, n-C18_0) + UDP-6-sulfoquinovose => H+ + UDP + Sulfoquinovosyldiacylglycerol (n-C18_0) | cytosol | - | - | -
sulfoquinovosyltransferase  (n-C18_1) | H2O + 1,2-Diacyl-sn-glycerol (dioctadec-9-enoyl, n-C18_1) + UDP-6-sulfoquinovose => H+ + UDP + Sulfoquinovosyldiacylglycerol (n-C18_1) | cytosol | - | - | -
sulfoquinovosyltransferase  (n-C18_4) | H2O + 1,2-Diacyl-sn-glycerol (dioctadec-6-9-12-15-tetraenoyl, n-C18_4) + UDP-6-sulfoquinovose => H+ + UDP + Sulfoquinovosyldiacylglycerol (n-C18_4) | cytosol | - | - | -
sulfoquinovosyltransferase  (n-C18_3) | H2O + 1,2-Diacyl-sn-glycerol (dioctadec-9-12-15-trienoyl, n-C18_3) + UDP-6-sulfoquinovose => H+ + UDP + Sulfoquinovosyldiacylglycerol (n-C18_3) | cytosol | - | - | -
sulfoquinovosyltransferase  (n-C16_1) | H2O + 1,2-Diacyl-sn-glycerol (dihexadec-9-enoyl, n-C16_1) + UDP-6-sulfoquinovose => H+ + UDP + Sulfoquinovosyldiacylglycerol (n-C16_1) | cytosol | - | - | -
sulfoquinovosyltransferase  (n-C16_0) | H2O + 1,2-Diacyl-sn-glycerol (dihexadecanoyl, n-C16_0) + UDP-6-sulfoquinovose => H+ + UDP + Sulfoquinovosyldiacylglycerol (n-C16_0) | cytosol | - | - | -
sulfoquinovosyltransferase  (n-C18_1) | H2O + 1,2-Diacyl-sn-glycerol (dioctadec-11-enoyl, n-C18_1) + UDP-6-sulfoquinovose => H+ + UDP + Sulfoquinovosyldiacylglycerol (n-C18_1) | cytosol | - | - | -
sulfoquinovosyltransferase  (n-C18_3) | H2O + 1,2-Diacyl-sn-glycerol (dioctadec-6-9-12-trienoyl, n-C18_3) + UDP-6-sulfoquinovose => H+ + UDP + Sulfoquinovosyldiacylglycerol (n-C18_3) | cytosol | - | - | -